Streptococcus_37 (cgj-tang/MAMBO_MCMC_run): Lysine biosynthesis
Organism: an organism or community that the file does not name
9 reactions and 6 genes.
The model file names no subsystems; reactions are grouped by the subsystem or pathway that their identifiers have in BiGG, VMH, KEGG or MetaCyc, so a group may be only a fragment of its pathway.

1. N6-Acetyl-LL-2,6-diaminoheptanedioate amidohydrolase, EC 3.5.1.47
   H2O + N-acetyl-LL-2,6-diaminopimelate ⇌ Acetate + LL-2,6-Diaminopimelate  (cytosol_0)
   Genes: kb|g.3258.peg.190

2. LL-2,6-Diaminoheptanedioate 2-epimerase, EC 5.1.1.7
   LL-2,6-Diaminopimelate → meso-2,6-Diaminopimelate  (cytosol_0)
   Genes: unknown gene

3. meso-2,6-Diaminoheptanedioate carboxy-lyase, EC 4.1.1.20
   H+ + meso-2,6-Diaminopimelate → CO2 + L-Lysine  (cytosol_0)
   Genes: kb|g.3258.peg.1292

4. UDP-N-acetylmuramoyl-L-alanyl-D-glutamate:meso-2,6-, EC 6.3.2.13
   ATP + meso-2,6-Diaminopimelate + UDP-N-acetylmuramoyl-L-alanyl-D-glutamate → ADP + Phosphate + H+ + UDP-N-acetylmuramoyl-L-alanyl-D-gamma-glutamyl-meso-2-6-diaminopimelate  (cytosol_0)
   Genes: unknown gene

5. UDP-N-acetylmuramoyl-L-alanyl-D-glutamyl-meso-2,6-, EC 6.3.2.10, 6.3.2.15
   ATP + Ala-Ala + UDP-N-acetylmuramoyl-L-alanyl-D-gamma-glutamyl-meso-2-6-diaminopimelate → ADP + Phosphate + H+ + UDP-N-acetylmuramoyl-L-alanyl-D-glutamyl-6-carboxy-L-lysyl-D-alanyl- D-alanine  (cytosol_0)
   Genes: kb|g.3258.peg.75

6. Acetyl-L,L-diaminopimelate aminotransferase, EC 2.6.1.-
   2-Oxoglutarate + N-acetyl-LL-2,6-diaminopimelate ⇌ L-Glutamate + L-2-Acetamido-6-oxopimelate  (cytosol_0)
   Genes: kb|g.3258.peg.1558

7. Acetyl-CoA:L-2,3,4,5-tetrahydrodipicolinate N2-acetyltransferase, EC 2.3.1.89
   H2O + Acetyl-CoA + tetrahydrodipicolinate ⇌ CoA + L-2-Acetamido-6-oxopimelate  (cytosol_0)
   Genes: kb|g.3258.peg.954

8. rxn03012, EC 3.5.99.-
   L-2-Amino-6-oxopimelate → H2O + H+ + tetrahydrodipicolinate  (cytosol_0)
   Genes: unknown gene

9. 2,3,4,5-Tetrahydrodipicolinate:NADP+ oxidoreductase, EC 1.3.1.26
   NADP + tetrahydrodipicolinate ⇌ NADPH + H+ + Dihydrodipicolinate  (cytosol_0)
   Genes: kb|g.3258.peg.1886